1249655.3 (emmamglass/PATHGENN): Citrate cycle (TCA cycle)
Organism: Ehrlichia chaffeensis str. Saint Vincent
13 reactions and 13 genes.
The model file names no subsystems; reactions are grouped by the subsystem or pathway that their identifiers have in BiGG, VMH, KEGG or MetaCyc, so a group may be only a fragment of its pathway.
Gene identifiers with a prefix, such as ech:ECH_0315, appear to be sequence matches in KEGG and can belong to other species.

reaction | equation | compartment | EC | gene rule | PMID
Complex_II | Succinate + Q ⇌ QH2 + Fumarate | cytosol | 1.3.5.1 | ech:ECH_0315 or ech:ECH_0918 or ech:ECH_0917 or ech:ECH_0316 | -
Fumarate Hydratase | L-Malate ⇌ H2O + Fumarate | cytosol | 4.2.1.2 | ech:ECH_0376 | -
Succinate Thiokinase | ATP + CoA + Succinate ⇌ ADP + Phosphate + Succinyl-CoA | cytosol | 6.2.1.5 | ech:ECH_0980 or ech:ECH_0979 | -
2-oxoacid dehydrogenase family protein | Succinyl-CoA + Dihydrolipoamide-E ⇌ S-Succinyldihydrolipoamide-E + CoA | cytosol | 2.3.1.61 | ech:ECH_1065 | -
2-oxoglutarate dehydrogenase E1 component, putative / oxoglutarate decarboxylase, putative / alpha-ketoglutaric dehydrogenase, putative | 3-Carboxy-1-hydroxypropyl-ThPP + Enzyme N6-(lipoyl)lysine ⇌ TPP + S-Succinyldihydrolipoamide-E | cytosol | 1.2.4.2 | ech:ECH_0832 | -
2-Oxoglutarate Dehydrogenase E1 Component, Putative / Oxoglutarate Decarboxylase, Putative / Alpha-Ketoglutaric Dehydrogenase, Putative | 2-Oxoglutarate + TPP + H+ → 3-Carboxy-1-hydroxypropyl-ThPP + CO2 | cytosol | 1.2.4.2 | ech:ECH_0832 | -
Malate Dehydrogenase (Nad) | NAD + L-Malate ⇌ NADH + Oxaloacetate + H+ | cytosol | 1.1.1.299, 1.1.1.37 | ech:ECH_0641 | -
Citrate Synthase | H2O + Acetyl-CoA + Oxaloacetate → CoA + H+ + Citrate | cytosol | 2.3.3.1, 2.3.3.16, 2.3.3.3 | echv:ECHSTV_0956 | -
Aconitate Hydratase | Citrate ⇌ H2O + cis-Aconitate | cytosol | 4.2.1.3, 4.2.1.4 | ech:ECH_1031 | -
Aconitate Hydratase, Cytoplasmic, Putative / Citrate Hydro-Lyase/Aconitase, Putative | cis-Aconitate + H2O ⇌ Isocitrate | cytosol | 4.2.1.3 | ech:ECH_1031 | -
Isocitrate:Nadp+ Oxidoreductase | Isocitrate + NADP ⇌ NADPH + H+ + Oxalosuccinate | cytosol | 1.1.1.42 | ech:ECH_1114 | -
IDH (ambiguous) | Oxalosuccinate + H+ → CO2 + 2-Oxoglutarate | cytosol | 1.1.1.42, 4.1.1.- | ech:ECH_1114 | -
(S)-malate:NAD+ oxidoreductase | NAD + L-Malate → NADH + Oxaloacetate + H+ | cytosol | 1.1.1.299, 1.1.1.37 | - | -

Genes: echv:ECHSTV_0956, ech:ECH_0315, ech:ECH_0918, ech:ECH_0917, ech:ECH_0316, ech:ECH_1114, ech:ECH_0376, ech:ECH_1065, ech:ECH_0980, ech:ECH_0979, ech:ECH_0641, ech:ECH_0832, ech:ECH_1031